One subsystem of . (ModelSEED/MicrobiomeNotebooks), a genome-scale metabolic model of [Clostridium] hylemonae DSM 15053: 23 reactions and 54 genes.
The model file names no subsystems; reactions are grouped by the subsystem or pathway that their identifiers have in BiGG, VMH, KEGG or MetaCyc, so a group may be only a fragment of its pathway.

1. ATP:L-aspartate 4-phosphotransferase, EC 2.7.2.4
   ATP + L-Aspartate ⇌ ADP + 4-Phospho-L-aspartate  (cytosol)
   Genes: CNBDFB_08665 or CNBDFB_11670

2. L-Aspartate-4-semialdehyde:NADP+ oxidoreductase (phosphorylating), EC 1.2.1.11
   NADPH + H+ + 4-Phospho-L-aspartate → NADP + Phosphate + L-Aspartate4-semialdehyde  (cytosol)
   Genes: CNBDFB_09140

3. L-Homoserine:NAD+ oxidoreductase, EC 1.1.1.3
   NAD + L-Homoserine ⇌ NADH + H+ + L-Aspartate4-semialdehyde  (cytosol)
   Genes: CNBDFB_10610 or CNBDFB_11680 or CNBDFB_16785

4. L-Homoserine:NADP+ oxidoreductase, EC 1.1.1.3
   NADP + L-Homoserine ⇌ NADPH + H+ + L-Aspartate4-semialdehyde  (cytosol)
   Genes: CNBDFB_10610 or CNBDFB_11680 or CNBDFB_16785

5. ATP:(R)-glycerate 3-phosphotransferase, EC 2.7.1.31
   ATP + Glycerate → ADP + H+ + 3-Phosphoglycerate  (cytosol)
   Genes: CNBDFB_13295

6. 3-Phospho-D-glycerate:NAD+ 2-oxidoreductase, EC 1.1.1.95
   NAD + 3-Phosphoglycerate ⇌ NADH + H+ + 3-Phosphonooxypyruvate  (cytosol)
   Genes: CNBDFB_01345 or CNBDFB_01390 or CNBDFB_02545 or CNBDFB_06510 or CNBDFB_06955 or CNBDFB_12110 or CNBDFB_13270 or CNBDFB_13510 or CNBDFB_13950 or CNBDFB_16380 or CNBDFB_16390

7. 3-Phosphoserine:2-oxoglutarate aminotransferase, EC 2.6.1.52
   2-Oxoglutarate + phosphoserine ⇌ L-Glutamate + 3-Phosphonooxypyruvate  (cytosol)
   Genes: CNBDFB_06950

8. D-Glycerate:NADP+ 2-oxidoreductase, EC 1.1.1.79, 1.1.1.81
   NADP + Glycerate ⇌ NADPH + H+ + Hydroxypyruvate  (cytosol)
   Genes: CNBDFB_00095

9. D-Glycerate:NAD+ 2-oxidoreductase, EC 1.1.1.26, 1.1.1.29, 1.1.1.81
   NAD + Glycerate ⇌ NADH + H+ + Hydroxypyruvate  (cytosol)
   Genes: CNBDFB_00095

10. O-phospho-L-homoserine phosphate-lyase (adding water;L-threonine-forming), EC 4.2.3.1, 4.2.99.2
   H2O + O-Phospho-L-homoserine → Phosphate + L-Threonine  (cytosol)
   Genes: CNBDFB_12900

11. L-threonine ammonia-lyase (2-oxobutanoate-forming), EC 4.3.1.19
   L-Threonine → NH3 + 2-Oxobutyrate  (cytosol)
   Genes: CNBDFB_08070

12. L-Threonine:NAD+ oxidoreductase, EC 1.1.1.103
   NAD + L-Threonine ⇌ NADH + H+ + L-2-Amino-acetoacetate  (cytosol)
   Genes: CNBDFB_02560 or CNBDFB_03455 or CNBDFB_15055

13. L-threonine acetaldehyde-lyase (glycine-forming), EC 4.1.2.5
   L-Threonine ⇌ Glycine + Acetaldehyde  (cytosol)
   Genes: CNBDFB_02715

14. 5,10-Methylenetetrahydrofolate:glycine hydroxymethyltransferase, EC 2.1.2.1
   H2O + Glycine + 5-10-Methylenetetrahydrofolate ⇌ L-Serine + Tetrahydrofolate  (cytosol)
   Genes: CNBDFB_10880

15. L-serine ammonia-lyase, EC 4.2.1.13, 4.3.1.17, 4.3.1.19
   L-Serine → NH3 + Pyruvate  (cytosol)
   Genes: CNBDFB_08070 or (CNBDFB_14580 and CNBDFB_14575)

16. S-aminomethyldihydrolipoylprotein:(6S)-tetrahydrofolate aminomethyltransferase (ammonia-forming), EC 2.1.2.10
   Tetrahydrofolate + S-Aminomethyldihydrolipoylprotein → NH3 + 5-10-Methylenetetrahydrofolate + Dihydrolipolprotein  (cytosol)
   Genes: CNBDFB_06365 and CNBDFB_06360

17. dihydrolipoylprotein:NAD+ oxidoreductase, EC 1.8.1.4
   NAD + Dihydrolipolprotein ⇌ NADH + H+ + Lipoylprotein  (cytosol)
   Genes: CNBDFB_04225 or CNBDFB_06385

18. glycine:lipoylprotein oxidoreductase (decarboxylating and acceptor-aminomethylating), EC 1.4.4.2
   Glycine + H+ + Lipoylprotein → CO2 + S-Aminomethyldihydrolipoylprotein  (cytosol)
   Genes: CNBDFB_06375 or CNBDFB_06370

19. L-Allothreonine acetaldehyde-lyase, EC 4.1.2.48, 4.1.2.49, 4.1.2.5
   L-Allothreonine ⇌ Glycine + Acetaldehyde  (cytosol)
   Genes: CNBDFB_02715

20. Acetyl-CoA:glycine C-acetyltransferase, EC 2.3.1.29
   Acetyl-CoA + Glycine → CoA + L-2-Amino-acetoacetate  (cytosol)
   Genes: CNBDFB_03460

21. D-serine ammonia-lyase, EC 4.3.1.18
   D-Serine → NH3 + Pyruvate  (cytosol)
   Genes: CNBDFB_05200

22. choline dehydrogenase, EC 1.1.1.1
   NAD + Choline ⇌ NADH + H+ + Betaine aldehyde  (cytosol)
   Genes: CNBDFB_00205 or CNBDFB_01090 or CNBDFB_02470 or CNBDFB_02475 or CNBDFB_04015 or CNBDFB_05260 or CNBDFB_05265 or CNBDFB_06145 or CNBDFB_12950 or CNBDFB_13600 or CNBDFB_13615 or CNBDFB_15055 or CNBDFB_15085 or CNBDFB_15100 or CNBDFB_15230 or CNBDFB_15495 or CNBDFB_15605 or CNBDFB_15780

23. L-cystathionine cysteine-lyase (deaminating; 2-oxobutanoate-forming), EC 4.4.1.1
   H2O + Cystathionine → NH3 + L-Cysteine + 2-Oxobutyrate  (cytosol)

Subsystem: Glycine, serine and threonine metabolism